ecModel_batch (SysBioChalmers/EnzymeConstrained_humanModels): Leukotriene metabolism (part 11 of 12)
Organism: Homo sapiens
2080 reactions and 218 genes.

reaction | equation | compartment | EC | gene rule | PMID
HMR_1194_REVNo17: (reversible) (No17) | 6.5669e-06 prot_P33261 [extracellular] + pmet_HMR_1194_REV [mitochondria] => 5-oxo-(6E)-12-epi-LTB4 [mitochondria] + H+ [mitochondria] + NADPH [mitochondria] | several | - | CYP2C19 | -
HMR_1194_REVNo18: (reversible) (No18) | 2.2694e-06 prot_Q96SQ9 [extracellular] + pmet_HMR_1194_REV [mitochondria] => 5-oxo-(6E)-12-epi-LTB4 [mitochondria] + H+ [mitochondria] + NADPH [mitochondria] | several | - | CYP2S1 | -
HMR_1194_REVNo19: (reversible) (No19) | 6.5669e-06 prot_Q9HBI6 [extracellular] + pmet_HMR_1194_REV [mitochondria] => 5-oxo-(6E)-12-epi-LTB4 [mitochondria] + H+ [mitochondria] + NADPH [mitochondria] | several | - | CYP4F11 | -
HMR_1194_REVNo20: (reversible) (No20) | 2.2694e-06 prot_Q86W10 [extracellular] + pmet_HMR_1194_REV [mitochondria] => 5-oxo-(6E)-12-epi-LTB4 [mitochondria] + H+ [mitochondria] + NADPH [mitochondria] | several | - | CYP4Z1 | -
HMR_1194_REVNo21: (reversible) (No21) | 2.2694e-06 prot_Q9HCS2 [extracellular] + pmet_HMR_1194_REV [mitochondria] => 5-oxo-(6E)-12-epi-LTB4 [mitochondria] + H+ [mitochondria] + NADPH [mitochondria] | several | - | CYP4F12 | -
HMR_1194_REVNo22: (reversible) (No22) | 2.2694e-06 prot_Q8N118 [extracellular] + pmet_HMR_1194_REV [mitochondria] => 5-oxo-(6E)-12-epi-LTB4 [mitochondria] + H+ [mitochondria] + NADPH [mitochondria] | several | - | CYP4X1 | -
HMR_1194_REVNo23: (reversible) (No23) | 2.2694e-06 prot_P98187 [extracellular] + pmet_HMR_1194_REV [mitochondria] => 5-oxo-(6E)-12-epi-LTB4 [mitochondria] + H+ [mitochondria] + NADPH [mitochondria] | several | - | CYP4F8 | -
HMR_1194_REVNo24: (reversible) (No24) | 6.5669e-06 prot_P20813 [extracellular] + pmet_HMR_1194_REV [mitochondria] => 5-oxo-(6E)-12-epi-LTB4 [mitochondria] + H+ [mitochondria] + NADPH [mitochondria] | several | - | CYP2B6 | -
HMR_1194_REVNo25: (reversible) (No25) | 2.2694e-06 prot_P24903 [extracellular] + pmet_HMR_1194_REV [mitochondria] => 5-oxo-(6E)-12-epi-LTB4 [mitochondria] + H+ [mitochondria] + NADPH [mitochondria] | several | - | CYP2F1 | -
HMR_1194_REVNo26: (reversible) (No26) | 2.2694e-06 prot_Q16696 [extracellular] + pmet_HMR_1194_REV [mitochondria] => 5-oxo-(6E)-12-epi-LTB4 [mitochondria] + H+ [mitochondria] + NADPH [mitochondria] | several | - | CYP2A13 | -
HMR_1194_REVNo27: (reversible) (No27) | 2.2694e-06 prot_P20853 [extracellular] + pmet_HMR_1194_REV [mitochondria] => 5-oxo-(6E)-12-epi-LTB4 [mitochondria] + H+ [mitochondria] + NADPH [mitochondria] | several | - | CYP2A7 | -
HMR_1194_REVNo28: (reversible) (No28) | 6.5669e-06 prot_P11509 [extracellular] + pmet_HMR_1194_REV [mitochondria] => 5-oxo-(6E)-12-epi-LTB4 [mitochondria] + H+ [mitochondria] + NADPH [mitochondria] | several | - | CYP2A6 | -
arm_HMR_1201_REV: (reversible) (arm) | 6,7-dihydro-5-oxo-12-epi-LTB4 + ATP + CoA => pmet_HMR_1201_REV | mitochondria | - | ACSL4 or ACSBG1 or ACSL3 or ACSBG2 or SLC27A2 or ACSL1 or ACSL6 or ACSL5 or MEIKIN | -
HMR_1201_REVNo1: (reversible) (No1) | 0.0095785 prot_O60488 [extracellular] + pmet_HMR_1201_REV [mitochondria] => 5-oxo-12(S)-hydroxy-eicosa-(8E,10E,14Z)-trienoyl-CoA [mitochondria] + AMP [mitochondria] + PPi [mitochondria] | several | - | ACSL4 | -
arm_HMR_1201: (arm) | 5-oxo-12(S)-hydroxy-eicosa-(8E,10E,14Z)-trienoyl-CoA + AMP + PPi => pmet_HMR_1201 | mitochondria | - | ACSL4 or ACSBG1 or ACSL3 or ACSBG2 or SLC27A2 or ACSL1 or ACSL6 or ACSL5 or MEIKIN | -
HMR_1201No1: (No1) | 0.00023148 prot_O60488 [extracellular] + pmet_HMR_1201 [mitochondria] => 6,7-dihydro-5-oxo-12-epi-LTB4 [mitochondria] + ATP [mitochondria] + CoA [mitochondria] | several | - | ACSL4 | -
HMR_1201No2: (No2) | 0.00023148 prot_Q96GR2 [extracellular] + pmet_HMR_1201 [mitochondria] => 6,7-dihydro-5-oxo-12-epi-LTB4 [mitochondria] + ATP [mitochondria] + CoA [mitochondria] | several | - | ACSBG1 | -
HMR_1201No3: (No3) | 0.00023148 prot_O95573 [extracellular] + pmet_HMR_1201 [mitochondria] => 6,7-dihydro-5-oxo-12-epi-LTB4 [mitochondria] + ATP [mitochondria] + CoA [mitochondria] | several | - | ACSL3 | -
HMR_1201No4: (No4) | 0.00023148 prot_Q5FVE4 [extracellular] + pmet_HMR_1201 [mitochondria] => 6,7-dihydro-5-oxo-12-epi-LTB4 [mitochondria] + ATP [mitochondria] + CoA [mitochondria] | several | - | ACSBG2 | -
HMR_1201No5: (No5) | 0.00023148 prot_O14975 [extracellular] + pmet_HMR_1201 [mitochondria] => 6,7-dihydro-5-oxo-12-epi-LTB4 [mitochondria] + ATP [mitochondria] + CoA [mitochondria] | several | - | SLC27A2 | -
HMR_1201No6: (No6) | 0.00023148 prot_P33121 [extracellular] + pmet_HMR_1201 [mitochondria] => 6,7-dihydro-5-oxo-12-epi-LTB4 [mitochondria] + ATP [mitochondria] + CoA [mitochondria] | several | - | ACSL1 | -
HMR_1201No7: (No7) | 0.00023148 prot_Q9UKU0 [extracellular] + pmet_HMR_1201 [mitochondria] => 6,7-dihydro-5-oxo-12-epi-LTB4 [mitochondria] + ATP [mitochondria] + CoA [mitochondria] | several | - | ACSL6 | -
HMR_1201No8: (No8) | 0.00023148 prot_Q9ULC5 [extracellular] + pmet_HMR_1201 [mitochondria] => 6,7-dihydro-5-oxo-12-epi-LTB4 [mitochondria] + ATP [mitochondria] + CoA [mitochondria] | several | - | ACSL5 | -
HMR_1201No9: (No9) | 0.00023148 prot_A0A087WXM9 [extracellular] + pmet_HMR_1201 [mitochondria] => 6,7-dihydro-5-oxo-12-epi-LTB4 [mitochondria] + ATP [mitochondria] + CoA [mitochondria] | several | - | MEIKIN | -
arm_HMR_1204: (arm) | 5-oxo-12(S)-hydroxy-eicosa-(8E,10E,14Z)-trienoyl-CoA + O2 => pmet_HMR_1204 | mitochondria | - | ACOX3 or ACOX1 | -
HMR_1204No1: (No1) | 12.8601 prot_O15254 [extracellular] + pmet_HMR_1204 [mitochondria] => 5-oxo-12(S)-hydroxy-eicosa-(2E,8E,10E,14Z)-tetraenoyl-CoA [mitochondria] + H2O2 [mitochondria] | several | - | ACOX3 | -
HMR_1206No1: (No1) | 5-oxo-12(S)-hydroxy-eicosa-(2E,8E,10E,14Z)-tetraenoyl-CoA [mitochondria] + H2O [mitochondria] + 4.9017e-08 prot_P30084 [extracellular] + 4.9017e-08 prot_P40939 [extracellular] + 4.9017e-08 prot_Q08426 [extracellular] => 3(S),12(S)-dihydroxy-5-oxo-eicosa-(8E,10E,14Z)-trienoyl-CoA [mitochondria] | several | - | HADHA and EHHADH and ECHS1 | -
HMR_1208No1: (No1) | 3(S),12(S)-dihydroxy-5-oxo-eicosa-(8E,10E,14Z)-trienoyl-CoA [mitochondria] + NAD+ [mitochondria] + 1.5288e-07 prot_P40939 [extracellular] + 1.5288e-07 prot_Q16836 [extracellular] + 1.5288e-07 prot_Q99714 [extracellular] => 3,5-dioxo-12(S)-hydroxy-eicosa-(8E,10E,14Z)-trienoyl-CoA [mitochondria] + H+ [mitochondria] + NADH [mitochondria] | several | - | HSD17B10 and HADHA and HADH | -
HMR_1210No1: (No1) | 3,5-dioxo-12(S)-hydroxy-eicosa-(8E,10E,14Z)-trienoyl-CoA [mitochondria] + CoA [mitochondria] + 1.8769e-05 prot_P40939 [extracellular] + 1.8769e-05 prot_P42765 [extracellular] + 1.8769e-05 prot_P55084 [extracellular] => 3-oxo-10(S)-hydroxy-octadeca-(6E,8E,12Z)-trienoyl-CoA [mitochondria] + acetyl-CoA [mitochondria] | several | - | HADHA and HADHB and ACAA2 | -
arm_HMR_1212: (arm) | 3-oxo-10(S)-hydroxy-octadeca-(6E,8E,12Z)-trienoyl-CoA + H2O => pmet_HMR_1212 | mitochondria | - | ACOT7 or ACOT2 or BAAT or ACOT4 or ACOT1 or ACOT6 or ENSG00000276559 | -
HMR_1212No1: (No1) | 8.4175e-07 prot_O00154 [extracellular] + pmet_HMR_1212 [mitochondria] => 3-oxo-10(S)-hydroxy-octadeca-(6E,8E,12Z)-trienoate [mitochondria] + CoA [mitochondria] + H+ [mitochondria] | several | - | ACOT7 | -
HMR_1212No2: (No2) | 8.4175e-07 prot_P49753 [extracellular] + pmet_HMR_1212 [mitochondria] => 3-oxo-10(S)-hydroxy-octadeca-(6E,8E,12Z)-trienoate [mitochondria] + CoA [mitochondria] + H+ [mitochondria] | several | - | ACOT2 | -
HMR_1212No3: (No3) | 8.4175e-07 prot_Q14032 [extracellular] + pmet_HMR_1212 [mitochondria] => 3-oxo-10(S)-hydroxy-octadeca-(6E,8E,12Z)-trienoate [mitochondria] + CoA [mitochondria] + H+ [mitochondria] | several | - | BAAT | -
HMR_1212No4: (No4) | 8.4175e-07 prot_Q8N9L9 [extracellular] + pmet_HMR_1212 [mitochondria] => 3-oxo-10(S)-hydroxy-octadeca-(6E,8E,12Z)-trienoate [mitochondria] + CoA [mitochondria] + H+ [mitochondria] | several | - | ACOT4 | -
HMR_1212No5: (No5) | 8.4175e-07 prot_Q86TX2 [extracellular] + pmet_HMR_1212 [mitochondria] => 3-oxo-10(S)-hydroxy-octadeca-(6E,8E,12Z)-trienoate [mitochondria] + CoA [mitochondria] + H+ [mitochondria] | several | - | ACOT1 | -
HMR_1212No6: (No6) | 1.5964e-07 prot_Q3I5F7 [extracellular] + pmet_HMR_1212 [mitochondria] => 3-oxo-10(S)-hydroxy-octadeca-(6E,8E,12Z)-trienoate [mitochondria] + CoA [mitochondria] + H+ [mitochondria] | several | - | ACOT6 | -
HMR_1204No2: (No2) | 12.8601 prot_Q15067 [extracellular] + pmet_HMR_1204 [mitochondria] => 5-oxo-12(S)-hydroxy-eicosa-(2E,8E,10E,14Z)-tetraenoyl-CoA [mitochondria] + H2O2 [mitochondria] | several | - | ACOX1 | -
HMR_1201_REVNo2: (reversible) (No2) | 0.0095785 prot_Q96GR2 [extracellular] + pmet_HMR_1201_REV [mitochondria] => 5-oxo-12(S)-hydroxy-eicosa-(8E,10E,14Z)-trienoyl-CoA [mitochondria] + AMP [mitochondria] + PPi [mitochondria] | several | - | ACSBG1 | -
HMR_1201_REVNo3: (reversible) (No3) | 0.0095785 prot_O95573 [extracellular] + pmet_HMR_1201_REV [mitochondria] => 5-oxo-12(S)-hydroxy-eicosa-(8E,10E,14Z)-trienoyl-CoA [mitochondria] + AMP [mitochondria] + PPi [mitochondria] | several | - | ACSL3 | -
HMR_1201_REVNo4: (reversible) (No4) | 0.0095785 prot_Q5FVE4 [extracellular] + pmet_HMR_1201_REV [mitochondria] => 5-oxo-12(S)-hydroxy-eicosa-(8E,10E,14Z)-trienoyl-CoA [mitochondria] + AMP [mitochondria] + PPi [mitochondria] | several | - | ACSBG2 | -
HMR_1201_REVNo5: (reversible) (No5) | 0.0095785 prot_O14975 [extracellular] + pmet_HMR_1201_REV [mitochondria] => 5-oxo-12(S)-hydroxy-eicosa-(8E,10E,14Z)-trienoyl-CoA [mitochondria] + AMP [mitochondria] + PPi [mitochondria] | several | - | SLC27A2 | -
HMR_1201_REVNo6: (reversible) (No6) | 0.0095785 prot_P33121 [extracellular] + pmet_HMR_1201_REV [mitochondria] => 5-oxo-12(S)-hydroxy-eicosa-(8E,10E,14Z)-trienoyl-CoA [mitochondria] + AMP [mitochondria] + PPi [mitochondria] | several | - | ACSL1 | -
HMR_1201_REVNo7: (reversible) (No7) | 0.0095785 prot_Q9UKU0 [extracellular] + pmet_HMR_1201_REV [mitochondria] => 5-oxo-12(S)-hydroxy-eicosa-(8E,10E,14Z)-trienoyl-CoA [mitochondria] + AMP [mitochondria] + PPi [mitochondria] | several | - | ACSL6 | -
HMR_1201_REVNo8: (reversible) (No8) | 0.0095785 prot_Q9ULC5 [extracellular] + pmet_HMR_1201_REV [mitochondria] => 5-oxo-12(S)-hydroxy-eicosa-(8E,10E,14Z)-trienoyl-CoA [mitochondria] + AMP [mitochondria] + PPi [mitochondria] | several | - | ACSL5 | -
HMR_1201_REVNo9: (reversible) (No9) | 0.0095785 prot_A0A087WXM9 [extracellular] + pmet_HMR_1201_REV [mitochondria] => 5-oxo-12(S)-hydroxy-eicosa-(8E,10E,14Z)-trienoyl-CoA [mitochondria] + AMP [mitochondria] + PPi [mitochondria] | several | - | MEIKIN | -
HMR_1194No2: (No2) | 2.1786e-05 prot_P10635 [extracellular] + pmet_HMR_1194 [mitochondria] => 6,7-dihydro-5-oxo-12-epi-LTB4 [mitochondria] + NADP+ [mitochondria] | several | - | CYP2D6 | -
HMR_1194No3: (No3) | 2.1786e-05 prot_P20815 [extracellular] + pmet_HMR_1194 [mitochondria] => 6,7-dihydro-5-oxo-12-epi-LTB4 [mitochondria] + NADP+ [mitochondria] | several | - | CYP3A5 | -
HMR_1194No4: (No4) | 2.1786e-05 prot_P33260 [extracellular] + pmet_HMR_1194 [mitochondria] => 6,7-dihydro-5-oxo-12-epi-LTB4 [mitochondria] + NADP+ [mitochondria] | several | - | CYP2C18 | -
HMR_1194No5: (No5) | 1.177e-05 prot_P05181 [extracellular] + pmet_HMR_1194 [mitochondria] => 6,7-dihydro-5-oxo-12-epi-LTB4 [mitochondria] + NADP+ [mitochondria] | several | - | CYP2E1 | -
HMR_1194No6: (No6) | 2.1786e-05 prot_P51589 [extracellular] + pmet_HMR_1194 [mitochondria] => 6,7-dihydro-5-oxo-12-epi-LTB4 [mitochondria] + NADP+ [mitochondria] | several | - | CYP2J2 | -
HMR_1194No7: (No7) | 5.3163e-06 prot_P11511 [extracellular] + pmet_HMR_1194 [mitochondria] => 6,7-dihydro-5-oxo-12-epi-LTB4 [mitochondria] + NADP+ [mitochondria] | several | - | CYP19A1 | -
HMR_1194No8: (No8) | 2.1786e-05 prot_Q16678 [extracellular] + pmet_HMR_1194 [mitochondria] => 6,7-dihydro-5-oxo-12-epi-LTB4 [mitochondria] + NADP+ [mitochondria] | several | - | CYP1B1 | -
HMR_1194No9: (No9) | 1.177e-05 prot_P11712 [extracellular] + pmet_HMR_1194 [mitochondria] => 6,7-dihydro-5-oxo-12-epi-LTB4 [mitochondria] + NADP+ [mitochondria] | several | - | CYP2C9 | -
HMR_1194No10: (No10) | 2.1786e-05 prot_P10632 [extracellular] + pmet_HMR_1194 [mitochondria] => 6,7-dihydro-5-oxo-12-epi-LTB4 [mitochondria] + NADP+ [mitochondria] | several | - | CYP2C8 | -
HMR_1194No11: (No11) | 2.1786e-05 prot_P04798 [extracellular] + pmet_HMR_1194 [mitochondria] => 6,7-dihydro-5-oxo-12-epi-LTB4 [mitochondria] + NADP+ [mitochondria] | several | - | CYP1A1 | -
HMR_1194No12: (No12) | 2.1786e-05 prot_P05177 [extracellular] + pmet_HMR_1194 [mitochondria] => 6,7-dihydro-5-oxo-12-epi-LTB4 [mitochondria] + NADP+ [mitochondria] | several | - | CYP1A2 | -
HMR_1194No13: (No13) | 2.1786e-05 prot_P13584 [extracellular] + pmet_HMR_1194 [mitochondria] => 6,7-dihydro-5-oxo-12-epi-LTB4 [mitochondria] + NADP+ [mitochondria] | several | - | CYP4B1 | -
HMR_1194No14: (No14) | 2.1786e-05 prot_Q7Z449 [extracellular] + pmet_HMR_1194 [mitochondria] => 6,7-dihydro-5-oxo-12-epi-LTB4 [mitochondria] + NADP+ [mitochondria] | several | - | CYP2U1 | -
HMR_1194No15: (No15) | 2.1786e-05 prot_P08684 [extracellular] + pmet_HMR_1194 [mitochondria] => 6,7-dihydro-5-oxo-12-epi-LTB4 [mitochondria] + NADP+ [mitochondria] | several | - | CYP3A4 | -
HMR_1194No16: (No16) | 2.1786e-05 prot_P24462 [extracellular] + pmet_HMR_1194 [mitochondria] => 6,7-dihydro-5-oxo-12-epi-LTB4 [mitochondria] + NADP+ [mitochondria] | several | - | CYP3A7 | -
HMR_1194No17: (No17) | 1.177e-05 prot_P33261 [extracellular] + pmet_HMR_1194 [mitochondria] => 6,7-dihydro-5-oxo-12-epi-LTB4 [mitochondria] + NADP+ [mitochondria] | several | - | CYP2C19 | -
HMR_1194No18: (No18) | 2.1786e-05 prot_Q96SQ9 [extracellular] + pmet_HMR_1194 [mitochondria] => 6,7-dihydro-5-oxo-12-epi-LTB4 [mitochondria] + NADP+ [mitochondria] | several | - | CYP2S1 | -
HMR_1194No19: (No19) | 0.0006065 prot_Q9HBI6 [extracellular] + pmet_HMR_1194 [mitochondria] => 6,7-dihydro-5-oxo-12-epi-LTB4 [mitochondria] + NADP+ [mitochondria] | several | - | CYP4F11 | -
HMR_1194No20: (No20) | 2.1786e-05 prot_Q86W10 [extracellular] + pmet_HMR_1194 [mitochondria] => 6,7-dihydro-5-oxo-12-epi-LTB4 [mitochondria] + NADP+ [mitochondria] | several | - | CYP4Z1 | -
HMR_1194No21: (No21) | 2.1786e-05 prot_Q9HCS2 [extracellular] + pmet_HMR_1194 [mitochondria] => 6,7-dihydro-5-oxo-12-epi-LTB4 [mitochondria] + NADP+ [mitochondria] | several | - | CYP4F12 | -
HMR_1194No22: (No22) | 2.1786e-05 prot_Q8N118 [extracellular] + pmet_HMR_1194 [mitochondria] => 6,7-dihydro-5-oxo-12-epi-LTB4 [mitochondria] + NADP+ [mitochondria] | several | - | CYP4X1 | -
HMR_1194No23: (No23) | 2.1786e-05 prot_P98187 [extracellular] + pmet_HMR_1194 [mitochondria] => 6,7-dihydro-5-oxo-12-epi-LTB4 [mitochondria] + NADP+ [mitochondria] | several | - | CYP4F8 | -
HMR_1194No24: (No24) | 1.177e-05 prot_P20813 [extracellular] + pmet_HMR_1194 [mitochondria] => 6,7-dihydro-5-oxo-12-epi-LTB4 [mitochondria] + NADP+ [mitochondria] | several | - | CYP2B6 | -
HMR_1194No25: (No25) | 2.1786e-05 prot_P24903 [extracellular] + pmet_HMR_1194 [mitochondria] => 6,7-dihydro-5-oxo-12-epi-LTB4 [mitochondria] + NADP+ [mitochondria] | several | - | CYP2F1 | -
HMR_1194No26: (No26) | 2.1786e-05 prot_Q16696 [extracellular] + pmet_HMR_1194 [mitochondria] => 6,7-dihydro-5-oxo-12-epi-LTB4 [mitochondria] + NADP+ [mitochondria] | several | - | CYP2A13 | -
HMR_1194No27: (No27) | 2.1786e-05 prot_P20853 [extracellular] + pmet_HMR_1194 [mitochondria] => 6,7-dihydro-5-oxo-12-epi-LTB4 [mitochondria] + NADP+ [mitochondria] | several | - | CYP2A7 | -
HMR_1194No28: (No28) | 1.177e-05 prot_P11509 [extracellular] + pmet_HMR_1194 [mitochondria] => 6,7-dihydro-5-oxo-12-epi-LTB4 [mitochondria] + NADP+ [mitochondria] | several | - | CYP2A6 | -
HMR_1191_REVNo2: (reversible) (No2) | 1.1431e-06 prot_P16152 [extracellular] + pmet_HMR_1191_REV [mitochondria] => 5-oxo-(6E)-12-epi-LTB4 [mitochondria] + H+ [mitochondria] + NADPH [mitochondria] | several | - | CBR1 | -
HMR_1191_REVNo3: (reversible) (No3) | 1.1431e-06 prot_O75828 [extracellular] + pmet_HMR_1191_REV [mitochondria] => 5-oxo-(6E)-12-epi-LTB4 [mitochondria] + H+ [mitochondria] + NADPH [mitochondria] | several | - | CBR3 | -
HMR_1191No2: (No2) | 1.5518e-06 prot_P16152 [extracellular] + pmet_HMR_1191 [mitochondria] => 6-trans-12-epi-LTB4 [mitochondria] + NADP+ [mitochondria] | several | - | CBR1 | -
HMR_1191No3: (No3) | 1.5518e-06 prot_O75828 [extracellular] + pmet_HMR_1191 [mitochondria] => 6-trans-12-epi-LTB4 [mitochondria] + NADP+ [mitochondria] | several | - | CBR3 | -
arm_HMR_1192: (arm) | 5-oxo-(6E)-12-epi-LTB4 + H+ + NADPH => pmet_HMR_1192 | peroxisome | - | DHRS4 or CBR1 or CBR3 or ENSG00000284807 | -
HMR_1192No1: (No1) | 1.5518e-06 prot_Q9BTZ2 [extracellular] + pmet_HMR_1192 [peroxisome] => 6-trans-12-epi-LTB4 [peroxisome] + NADP+ [peroxisome] | several | - | DHRS4 | -
arm_HMR_1192_REV: (reversible) (arm) | 6-trans-12-epi-LTB4 + NADP+ => pmet_HMR_1192_REV | peroxisome | - | DHRS4 or CBR1 or CBR3 or ENSG00000284807 | -
HMR_1192_REVNo1: (reversible) (No1) | 1.1431e-06 prot_Q9BTZ2 [extracellular] + pmet_HMR_1192_REV [peroxisome] => 5-oxo-(6E)-12-epi-LTB4 [peroxisome] + H+ [peroxisome] + NADPH [peroxisome] | several | - | DHRS4 | -
arm_HMR_1196: (arm) | 5-oxo-(6E)-12-epi-LTB4 + H+ + NADPH => pmet_HMR_1196 | peroxisome | - | CYP3A43 or CYP2D6 or CYP3A5 or CYP2C18 or CYP2E1 or CYP2J2 or CYP19A1 or CYP1B1 or CYP2C9 or CYP2C8 or CYP1A1 or CYP1A2 or CYP4B1 or CYP2U1 or CYP3A4 or CYP3A7 or CYP2C19 or CYP2S1 or CYP4F11 or CYP4Z1 or CYP4F12 or CYP4X1 or CYP4F8 or CYP2B6 or CYP2F1 or CYP2A13 or CYP2A7 or CYP2A6 or ENSG00000272532 or ENSG00000275211 or ENSG00000280905 or CYP3A7-CYP3A51P or ENSG00000282966 or ENSG00000283284 | -
HMR_1196No1: (No1) | 2.1786e-05 prot_Q9HB55 [extracellular] + pmet_HMR_1196 [peroxisome] => 6,7-dihydro-5-oxo-12-epi-LTB4 [peroxisome] + NADP+ [peroxisome] | several | - | CYP3A43 | -
arm_HMR_1196_REV: (reversible) (arm) | 6,7-dihydro-5-oxo-12-epi-LTB4 + NADP+ => pmet_HMR_1196_REV | peroxisome | - | CYP3A43 or CYP2D6 or CYP3A5 or CYP2C18 or CYP2E1 or CYP2J2 or CYP19A1 or CYP1B1 or CYP2C9 or CYP2C8 or CYP1A1 or CYP1A2 or CYP4B1 or CYP2U1 or CYP3A4 or CYP3A7 or CYP2C19 or CYP2S1 or CYP4F11 or CYP4Z1 or CYP4F12 or CYP4X1 or CYP4F8 or CYP2B6 or CYP2F1 or CYP2A13 or CYP2A7 or CYP2A6 or ENSG00000272532 or ENSG00000275211 or ENSG00000280905 or CYP3A7-CYP3A51P or ENSG00000282966 or ENSG00000283284 | -
HMR_1196_REVNo1: (reversible) (No1) | 2.2694e-06 prot_Q9HB55 [extracellular] + pmet_HMR_1196_REV [peroxisome] => 5-oxo-(6E)-12-epi-LTB4 [peroxisome] + H+ [peroxisome] + NADPH [peroxisome] | several | - | CYP3A43 | -
HMR_1196_REVNo2: (reversible) (No2) | 2.2694e-06 prot_P10635 [extracellular] + pmet_HMR_1196_REV [peroxisome] => 5-oxo-(6E)-12-epi-LTB4 [peroxisome] + H+ [peroxisome] + NADPH [peroxisome] | several | - | CYP2D6 | -
HMR_1196_REVNo3: (reversible) (No3) | 2.2694e-06 prot_P20815 [extracellular] + pmet_HMR_1196_REV [peroxisome] => 5-oxo-(6E)-12-epi-LTB4 [peroxisome] + H+ [peroxisome] + NADPH [peroxisome] | several | - | CYP3A5 | -
HMR_1196_REVNo4: (reversible) (No4) | 2.2694e-06 prot_P33260 [extracellular] + pmet_HMR_1196_REV [peroxisome] => 5-oxo-(6E)-12-epi-LTB4 [peroxisome] + H+ [peroxisome] + NADPH [peroxisome] | several | - | CYP2C18 | -
HMR_1196_REVNo5: (reversible) (No5) | 6.5669e-06 prot_P05181 [extracellular] + pmet_HMR_1196_REV [peroxisome] => 5-oxo-(6E)-12-epi-LTB4 [peroxisome] + H+ [peroxisome] + NADPH [peroxisome] | several | - | CYP2E1 | -
HMR_1196_REVNo6: (reversible) (No6) | 2.2694e-06 prot_P51589 [extracellular] + pmet_HMR_1196_REV [peroxisome] => 5-oxo-(6E)-12-epi-LTB4 [peroxisome] + H+ [peroxisome] + NADPH [peroxisome] | several | - | CYP2J2 | -
HMR_1196_REVNo7: (reversible) (No7) | 5.3163e-06 prot_P11511 [extracellular] + pmet_HMR_1196_REV [peroxisome] => 5-oxo-(6E)-12-epi-LTB4 [peroxisome] + H+ [peroxisome] + NADPH [peroxisome] | several | - | CYP19A1 | -
HMR_1196_REVNo8: (reversible) (No8) | 2.2694e-06 prot_Q16678 [extracellular] + pmet_HMR_1196_REV [peroxisome] => 5-oxo-(6E)-12-epi-LTB4 [peroxisome] + H+ [peroxisome] + NADPH [peroxisome] | several | - | CYP1B1 | -
HMR_1196_REVNo9: (reversible) (No9) | 6.5669e-06 prot_P11712 [extracellular] + pmet_HMR_1196_REV [peroxisome] => 5-oxo-(6E)-12-epi-LTB4 [peroxisome] + H+ [peroxisome] + NADPH [peroxisome] | several | - | CYP2C9 | -
HMR_1196_REVNo10: (reversible) (No10) | 2.2694e-06 prot_P10632 [extracellular] + pmet_HMR_1196_REV [peroxisome] => 5-oxo-(6E)-12-epi-LTB4 [peroxisome] + H+ [peroxisome] + NADPH [peroxisome] | several | - | CYP2C8 | -
HMR_1196_REVNo11: (reversible) (No11) | 2.2694e-06 prot_P04798 [extracellular] + pmet_HMR_1196_REV [peroxisome] => 5-oxo-(6E)-12-epi-LTB4 [peroxisome] + H+ [peroxisome] + NADPH [peroxisome] | several | - | CYP1A1 | -
HMR_1196_REVNo12: (reversible) (No12) | 2.2694e-06 prot_P05177 [extracellular] + pmet_HMR_1196_REV [peroxisome] => 5-oxo-(6E)-12-epi-LTB4 [peroxisome] + H+ [peroxisome] + NADPH [peroxisome] | several | - | CYP1A2 | -
HMR_1196_REVNo13: (reversible) (No13) | 2.2694e-06 prot_P13584 [extracellular] + pmet_HMR_1196_REV [peroxisome] => 5-oxo-(6E)-12-epi-LTB4 [peroxisome] + H+ [peroxisome] + NADPH [peroxisome] | several | - | CYP4B1 | -
HMR_1196_REVNo14: (reversible) (No14) | 2.2694e-06 prot_Q7Z449 [extracellular] + pmet_HMR_1196_REV [peroxisome] => 5-oxo-(6E)-12-epi-LTB4 [peroxisome] + H+ [peroxisome] + NADPH [peroxisome] | several | - | CYP2U1 | -
HMR_1196_REVNo15: (reversible) (No15) | 6.5669e-06 prot_P08684 [extracellular] + pmet_HMR_1196_REV [peroxisome] => 5-oxo-(6E)-12-epi-LTB4 [peroxisome] + H+ [peroxisome] + NADPH [peroxisome] | several | - | CYP3A4 | -
HMR_1196_REVNo16: (reversible) (No16) | 2.2694e-06 prot_P24462 [extracellular] + pmet_HMR_1196_REV [peroxisome] => 5-oxo-(6E)-12-epi-LTB4 [peroxisome] + H+ [peroxisome] + NADPH [peroxisome] | several | - | CYP3A7 | -
HMR_1196_REVNo17: (reversible) (No17) | 6.5669e-06 prot_P33261 [extracellular] + pmet_HMR_1196_REV [peroxisome] => 5-oxo-(6E)-12-epi-LTB4 [peroxisome] + H+ [peroxisome] + NADPH [peroxisome] | several | - | CYP2C19 | -
HMR_1196_REVNo18: (reversible) (No18) | 2.2694e-06 prot_Q96SQ9 [extracellular] + pmet_HMR_1196_REV [peroxisome] => 5-oxo-(6E)-12-epi-LTB4 [peroxisome] + H+ [peroxisome] + NADPH [peroxisome] | several | - | CYP2S1 | -
HMR_1196_REVNo19: (reversible) (No19) | 6.5669e-06 prot_Q9HBI6 [extracellular] + pmet_HMR_1196_REV [peroxisome] => 5-oxo-(6E)-12-epi-LTB4 [peroxisome] + H+ [peroxisome] + NADPH [peroxisome] | several | - | CYP4F11 | -
HMR_1196_REVNo20: (reversible) (No20) | 2.2694e-06 prot_Q86W10 [extracellular] + pmet_HMR_1196_REV [peroxisome] => 5-oxo-(6E)-12-epi-LTB4 [peroxisome] + H+ [peroxisome] + NADPH [peroxisome] | several | - | CYP4Z1 | -
HMR_1196_REVNo21: (reversible) (No21) | 2.2694e-06 prot_Q9HCS2 [extracellular] + pmet_HMR_1196_REV [peroxisome] => 5-oxo-(6E)-12-epi-LTB4 [peroxisome] + H+ [peroxisome] + NADPH [peroxisome] | several | - | CYP4F12 | -
HMR_1196_REVNo22: (reversible) (No22) | 2.2694e-06 prot_Q8N118 [extracellular] + pmet_HMR_1196_REV [peroxisome] => 5-oxo-(6E)-12-epi-LTB4 [peroxisome] + H+ [peroxisome] + NADPH [peroxisome] | several | - | CYP4X1 | -
HMR_1196_REVNo23: (reversible) (No23) | 2.2694e-06 prot_P98187 [extracellular] + pmet_HMR_1196_REV [peroxisome] => 5-oxo-(6E)-12-epi-LTB4 [peroxisome] + H+ [peroxisome] + NADPH [peroxisome] | several | - | CYP4F8 | -
HMR_1196_REVNo24: (reversible) (No24) | 6.5669e-06 prot_P20813 [extracellular] + pmet_HMR_1196_REV [peroxisome] => 5-oxo-(6E)-12-epi-LTB4 [peroxisome] + H+ [peroxisome] + NADPH [peroxisome] | several | - | CYP2B6 | -
HMR_1196_REVNo25: (reversible) (No25) | 2.2694e-06 prot_P24903 [extracellular] + pmet_HMR_1196_REV [peroxisome] => 5-oxo-(6E)-12-epi-LTB4 [peroxisome] + H+ [peroxisome] + NADPH [peroxisome] | several | - | CYP2F1 | -
HMR_1196_REVNo26: (reversible) (No26) | 2.2694e-06 prot_Q16696 [extracellular] + pmet_HMR_1196_REV [peroxisome] => 5-oxo-(6E)-12-epi-LTB4 [peroxisome] + H+ [peroxisome] + NADPH [peroxisome] | several | - | CYP2A13 | -
HMR_1196_REVNo27: (reversible) (No27) | 2.2694e-06 prot_P20853 [extracellular] + pmet_HMR_1196_REV [peroxisome] => 5-oxo-(6E)-12-epi-LTB4 [peroxisome] + H+ [peroxisome] + NADPH [peroxisome] | several | - | CYP2A7 | -
HMR_1196_REVNo28: (reversible) (No28) | 6.5669e-06 prot_P11509 [extracellular] + pmet_HMR_1196_REV [peroxisome] => 5-oxo-(6E)-12-epi-LTB4 [peroxisome] + H+ [peroxisome] + NADPH [peroxisome] | several | - | CYP2A6 | -
arm_HMR_1203_REV: (reversible) (arm) | 6,7-dihydro-5-oxo-12-epi-LTB4 + ATP + CoA => pmet_HMR_1203_REV | peroxisome | - | ACSL4 or ACSBG1 or ACSL3 or ACSBG2 or SLC27A2 or ACSL1 or ACSL6 or ACSL5 or MEIKIN | -
HMR_1203_REVNo1: (reversible) (No1) | 0.0095785 prot_O60488 [extracellular] + pmet_HMR_1203_REV [peroxisome] => 5-oxo-12(S)-hydroxy-eicosa-(8E,10E,14Z)-trienoyl-CoA [peroxisome] + AMP [peroxisome] + PPi [peroxisome] | several | - | ACSL4 | -
arm_HMR_1203: (arm) | 5-oxo-12(S)-hydroxy-eicosa-(8E,10E,14Z)-trienoyl-CoA + AMP + PPi => pmet_HMR_1203 | peroxisome | - | ACSL4 or ACSBG1 or ACSL3 or ACSBG2 or SLC27A2 or ACSL1 or ACSL6 or ACSL5 or MEIKIN | -
HMR_1203No1: (No1) | 0.00023148 prot_O60488 [extracellular] + pmet_HMR_1203 [peroxisome] => 6,7-dihydro-5-oxo-12-epi-LTB4 [peroxisome] + ATP [peroxisome] + CoA [peroxisome] | several | - | ACSL4 | -
HMR_1203No2: (No2) | 0.00023148 prot_Q96GR2 [extracellular] + pmet_HMR_1203 [peroxisome] => 6,7-dihydro-5-oxo-12-epi-LTB4 [peroxisome] + ATP [peroxisome] + CoA [peroxisome] | several | - | ACSBG1 | -
HMR_1203No3: (No3) | 0.00023148 prot_O95573 [extracellular] + pmet_HMR_1203 [peroxisome] => 6,7-dihydro-5-oxo-12-epi-LTB4 [peroxisome] + ATP [peroxisome] + CoA [peroxisome] | several | - | ACSL3 | -
HMR_1203No4: (No4) | 0.00023148 prot_Q5FVE4 [extracellular] + pmet_HMR_1203 [peroxisome] => 6,7-dihydro-5-oxo-12-epi-LTB4 [peroxisome] + ATP [peroxisome] + CoA [peroxisome] | several | - | ACSBG2 | -
HMR_1203No5: (No5) | 0.00023148 prot_O14975 [extracellular] + pmet_HMR_1203 [peroxisome] => 6,7-dihydro-5-oxo-12-epi-LTB4 [peroxisome] + ATP [peroxisome] + CoA [peroxisome] | several | - | SLC27A2 | -
HMR_1203No6: (No6) | 0.00023148 prot_P33121 [extracellular] + pmet_HMR_1203 [peroxisome] => 6,7-dihydro-5-oxo-12-epi-LTB4 [peroxisome] + ATP [peroxisome] + CoA [peroxisome] | several | - | ACSL1 | -
HMR_1203No7: (No7) | 0.00023148 prot_Q9UKU0 [extracellular] + pmet_HMR_1203 [peroxisome] => 6,7-dihydro-5-oxo-12-epi-LTB4 [peroxisome] + ATP [peroxisome] + CoA [peroxisome] | several | - | ACSL6 | -
HMR_1203No8: (No8) | 0.00023148 prot_Q9ULC5 [extracellular] + pmet_HMR_1203 [peroxisome] => 6,7-dihydro-5-oxo-12-epi-LTB4 [peroxisome] + ATP [peroxisome] + CoA [peroxisome] | several | - | ACSL5 | -
HMR_1203No9: (No9) | 0.00023148 prot_A0A087WXM9 [extracellular] + pmet_HMR_1203 [peroxisome] => 6,7-dihydro-5-oxo-12-epi-LTB4 [peroxisome] + ATP [peroxisome] + CoA [peroxisome] | several | - | MEIKIN | -
arm_HMR_1205: (arm) | 5-oxo-12(S)-hydroxy-eicosa-(8E,10E,14Z)-trienoyl-CoA + O2 => pmet_HMR_1205 | peroxisome | - | ACOX3 or ACOX1 | -
HMR_1205No1: (No1) | 12.8601 prot_O15254 [extracellular] + pmet_HMR_1205 [peroxisome] => 5-oxo-12(S)-hydroxy-eicosa-(2E,8E,10E,14Z)-tetraenoyl-CoA [peroxisome] + H2O2 [peroxisome] | several | - | ACOX3 | -
HMR_1207No1: (No1) | 5-oxo-12(S)-hydroxy-eicosa-(2E,8E,10E,14Z)-tetraenoyl-CoA [peroxisome] + H2O [peroxisome] + 1.5288e-07 prot_P40939 [extracellular] + 1.5288e-07 prot_Q08426 [extracellular] + 1.5288e-07 prot_O75521 [extracellular] + 1.5288e-07 prot_P42126 [extracellular] => 3(S),12(S)-dihydroxy-5-oxo-eicosa-(8E,10E,14Z)-trienoyl-CoA [peroxisome] | several | - | HADHA and EHHADH and ECI1 and ECI2 | -
HMR_1209No1: (No1) | 3(S),12(S)-dihydroxy-5-oxo-eicosa-(8E,10E,14Z)-trienoyl-CoA [peroxisome] + NAD+ [peroxisome] + 1.5288e-07 prot_Q08426 [extracellular] + 1.5288e-07 prot_P09110 [extracellular] + 1.5288e-07 prot_P51659 [extracellular] => 3,5-dioxo-12(S)-hydroxy-eicosa-(8E,10E,14Z)-trienoyl-CoA [peroxisome] + H+ [peroxisome] + NADH [peroxisome] | several | - | ACAA1 and EHHADH and HSD17B4 | -
HMR_1211No1: (No1) | 3,5-dioxo-12(S)-hydroxy-eicosa-(8E,10E,14Z)-trienoyl-CoA [peroxisome] + CoA [peroxisome] + 1.8769e-05 prot_P09110 [extracellular] + 1.8769e-05 prot_Q9ULV0 [extracellular] => 3-oxo-10(S)-hydroxy-octadeca-(6E,8E,12Z)-trienoyl-CoA [peroxisome] + acetyl-CoA [peroxisome] | several | - | ACAA1 and MYO5B | -
arm_HMR_1213: (arm) | 3-oxo-10(S)-hydroxy-octadeca-(6E,8E,12Z)-trienoyl-CoA + H2O => pmet_HMR_1213 | peroxisome | - | ACOT7 or ACOT2 or BAAT or ACOT4 or ACOT1 or ACOT6 or ENSG00000276559 | -
HMR_1213No1: (No1) | 8.4175e-07 prot_O00154 [extracellular] + pmet_HMR_1213 [peroxisome] => 3-oxo-10(S)-hydroxy-octadeca-(6E,8E,12Z)-trienoate [peroxisome] + CoA [peroxisome] + H+ [peroxisome] | several | - | ACOT7 | -
HMR_1213No2: (No2) | 8.4175e-07 prot_P49753 [extracellular] + pmet_HMR_1213 [peroxisome] => 3-oxo-10(S)-hydroxy-octadeca-(6E,8E,12Z)-trienoate [peroxisome] + CoA [peroxisome] + H+ [peroxisome] | several | - | ACOT2 | -
HMR_1213No3: (No3) | 8.4175e-07 prot_Q14032 [extracellular] + pmet_HMR_1213 [peroxisome] => 3-oxo-10(S)-hydroxy-octadeca-(6E,8E,12Z)-trienoate [peroxisome] + CoA [peroxisome] + H+ [peroxisome] | several | - | BAAT | -
HMR_1213No4: (No4) | 8.4175e-07 prot_Q8N9L9 [extracellular] + pmet_HMR_1213 [peroxisome] => 3-oxo-10(S)-hydroxy-octadeca-(6E,8E,12Z)-trienoate [peroxisome] + CoA [peroxisome] + H+ [peroxisome] | several | - | ACOT4 | -
HMR_1213No5: (No5) | 8.4175e-07 prot_Q86TX2 [extracellular] + pmet_HMR_1213 [peroxisome] => 3-oxo-10(S)-hydroxy-octadeca-(6E,8E,12Z)-trienoate [peroxisome] + CoA [peroxisome] + H+ [peroxisome] | several | - | ACOT1 | -
HMR_1213No6: (No6) | 1.5964e-07 prot_Q3I5F7 [extracellular] + pmet_HMR_1213 [peroxisome] => 3-oxo-10(S)-hydroxy-octadeca-(6E,8E,12Z)-trienoate [peroxisome] + CoA [peroxisome] + H+ [peroxisome] | several | - | ACOT6 | -
HMR_1205No2: (No2) | 12.8601 prot_Q15067 [extracellular] + pmet_HMR_1205 [peroxisome] => 5-oxo-12(S)-hydroxy-eicosa-(2E,8E,10E,14Z)-tetraenoyl-CoA [peroxisome] + H2O2 [peroxisome] | several | - | ACOX1 | -
HMR_1203_REVNo2: (reversible) (No2) | 0.0095785 prot_Q96GR2 [extracellular] + pmet_HMR_1203_REV [peroxisome] => 5-oxo-12(S)-hydroxy-eicosa-(8E,10E,14Z)-trienoyl-CoA [peroxisome] + AMP [peroxisome] + PPi [peroxisome] | several | - | ACSBG1 | -
HMR_1203_REVNo3: (reversible) (No3) | 0.0095785 prot_O95573 [extracellular] + pmet_HMR_1203_REV [peroxisome] => 5-oxo-12(S)-hydroxy-eicosa-(8E,10E,14Z)-trienoyl-CoA [peroxisome] + AMP [peroxisome] + PPi [peroxisome] | several | - | ACSL3 | -
HMR_1203_REVNo4: (reversible) (No4) | 0.0095785 prot_Q5FVE4 [extracellular] + pmet_HMR_1203_REV [peroxisome] => 5-oxo-12(S)-hydroxy-eicosa-(8E,10E,14Z)-trienoyl-CoA [peroxisome] + AMP [peroxisome] + PPi [peroxisome] | several | - | ACSBG2 | -
HMR_1203_REVNo5: (reversible) (No5) | 0.0095785 prot_O14975 [extracellular] + pmet_HMR_1203_REV [peroxisome] => 5-oxo-12(S)-hydroxy-eicosa-(8E,10E,14Z)-trienoyl-CoA [peroxisome] + AMP [peroxisome] + PPi [peroxisome] | several | - | SLC27A2 | -
HMR_1203_REVNo6: (reversible) (No6) | 0.0095785 prot_P33121 [extracellular] + pmet_HMR_1203_REV [peroxisome] => 5-oxo-12(S)-hydroxy-eicosa-(8E,10E,14Z)-trienoyl-CoA [peroxisome] + AMP [peroxisome] + PPi [peroxisome] | several | - | ACSL1 | -
HMR_1203_REVNo7: (reversible) (No7) | 0.0095785 prot_Q9UKU0 [extracellular] + pmet_HMR_1203_REV [peroxisome] => 5-oxo-12(S)-hydroxy-eicosa-(8E,10E,14Z)-trienoyl-CoA [peroxisome] + AMP [peroxisome] + PPi [peroxisome] | several | - | ACSL6 | -
HMR_1203_REVNo8: (reversible) (No8) | 0.0095785 prot_Q9ULC5 [extracellular] + pmet_HMR_1203_REV [peroxisome] => 5-oxo-12(S)-hydroxy-eicosa-(8E,10E,14Z)-trienoyl-CoA [peroxisome] + AMP [peroxisome] + PPi [peroxisome] | several | - | ACSL5 | -
HMR_1203_REVNo9: (reversible) (No9) | 0.0095785 prot_A0A087WXM9 [extracellular] + pmet_HMR_1203_REV [peroxisome] => 5-oxo-12(S)-hydroxy-eicosa-(8E,10E,14Z)-trienoyl-CoA [peroxisome] + AMP [peroxisome] + PPi [peroxisome] | several | - | MEIKIN | -
HMR_1196No2: (No2) | 2.1786e-05 prot_P10635 [extracellular] + pmet_HMR_1196 [peroxisome] => 6,7-dihydro-5-oxo-12-epi-LTB4 [peroxisome] + NADP+ [peroxisome] | several | - | CYP2D6 | -
HMR_1196No3: (No3) | 2.1786e-05 prot_P20815 [extracellular] + pmet_HMR_1196 [peroxisome] => 6,7-dihydro-5-oxo-12-epi-LTB4 [peroxisome] + NADP+ [peroxisome] | several | - | CYP3A5 | -
HMR_1196No4: (No4) | 2.1786e-05 prot_P33260 [extracellular] + pmet_HMR_1196 [peroxisome] => 6,7-dihydro-5-oxo-12-epi-LTB4 [peroxisome] + NADP+ [peroxisome] | several | - | CYP2C18 | -
HMR_1196No5: (No5) | 1.177e-05 prot_P05181 [extracellular] + pmet_HMR_1196 [peroxisome] => 6,7-dihydro-5-oxo-12-epi-LTB4 [peroxisome] + NADP+ [peroxisome] | several | - | CYP2E1 | -
HMR_1196No6: (No6) | 2.1786e-05 prot_P51589 [extracellular] + pmet_HMR_1196 [peroxisome] => 6,7-dihydro-5-oxo-12-epi-LTB4 [peroxisome] + NADP+ [peroxisome] | several | - | CYP2J2 | -
HMR_1196No7: (No7) | 5.3163e-06 prot_P11511 [extracellular] + pmet_HMR_1196 [peroxisome] => 6,7-dihydro-5-oxo-12-epi-LTB4 [peroxisome] + NADP+ [peroxisome] | several | - | CYP19A1 | -
HMR_1196No8: (No8) | 2.1786e-05 prot_Q16678 [extracellular] + pmet_HMR_1196 [peroxisome] => 6,7-dihydro-5-oxo-12-epi-LTB4 [peroxisome] + NADP+ [peroxisome] | several | - | CYP1B1 | -
HMR_1196No9: (No9) | 1.177e-05 prot_P11712 [extracellular] + pmet_HMR_1196 [peroxisome] => 6,7-dihydro-5-oxo-12-epi-LTB4 [peroxisome] + NADP+ [peroxisome] | several | - | CYP2C9 | -
HMR_1196No10: (No10) | 2.1786e-05 prot_P10632 [extracellular] + pmet_HMR_1196 [peroxisome] => 6,7-dihydro-5-oxo-12-epi-LTB4 [peroxisome] + NADP+ [peroxisome] | several | - | CYP2C8 | -
HMR_1196No11: (No11) | 2.1786e-05 prot_P04798 [extracellular] + pmet_HMR_1196 [peroxisome] => 6,7-dihydro-5-oxo-12-epi-LTB4 [peroxisome] + NADP+ [peroxisome] | several | - | CYP1A1 | -
HMR_1196No12: (No12) | 2.1786e-05 prot_P05177 [extracellular] + pmet_HMR_1196 [peroxisome] => 6,7-dihydro-5-oxo-12-epi-LTB4 [peroxisome] + NADP+ [peroxisome] | several | - | CYP1A2 | -
HMR_1196No13: (No13) | 2.1786e-05 prot_P13584 [extracellular] + pmet_HMR_1196 [peroxisome] => 6,7-dihydro-5-oxo-12-epi-LTB4 [peroxisome] + NADP+ [peroxisome] | several | - | CYP4B1 | -
HMR_1196No14: (No14) | 2.1786e-05 prot_Q7Z449 [extracellular] + pmet_HMR_1196 [peroxisome] => 6,7-dihydro-5-oxo-12-epi-LTB4 [peroxisome] + NADP+ [peroxisome] | several | - | CYP2U1 | -
HMR_1196No15: (No15) | 2.1786e-05 prot_P08684 [extracellular] + pmet_HMR_1196 [peroxisome] => 6,7-dihydro-5-oxo-12-epi-LTB4 [peroxisome] + NADP+ [peroxisome] | several | - | CYP3A4 | -
HMR_1196No16: (No16) | 2.1786e-05 prot_P24462 [extracellular] + pmet_HMR_1196 [peroxisome] => 6,7-dihydro-5-oxo-12-epi-LTB4 [peroxisome] + NADP+ [peroxisome] | several | - | CYP3A7 | -
HMR_1196No17: (No17) | 1.177e-05 prot_P33261 [extracellular] + pmet_HMR_1196 [peroxisome] => 6,7-dihydro-5-oxo-12-epi-LTB4 [peroxisome] + NADP+ [peroxisome] | several | - | CYP2C19 | -
HMR_1196No18: (No18) | 2.1786e-05 prot_Q96SQ9 [extracellular] + pmet_HMR_1196 [peroxisome] => 6,7-dihydro-5-oxo-12-epi-LTB4 [peroxisome] + NADP+ [peroxisome] | several | - | CYP2S1 | -
HMR_1196No19: (No19) | 0.0006065 prot_Q9HBI6 [extracellular] + pmet_HMR_1196 [peroxisome] => 6,7-dihydro-5-oxo-12-epi-LTB4 [peroxisome] + NADP+ [peroxisome] | several | - | CYP4F11 | -